AGORA2 Proteus mirabilis PR03: Cell wall biosynthesis
Organism: Proteus mirabilis PR03
47 reactions and 37 genes.
Reactions are grouped by the subsystem they have in other AGORA2 strains.

reaction | equation | compartment | EC | gene rule | PMID
CDPEAS: R07384 | CMP + 2 H+ + Plasmenylethanolamine ⇌ 1-Alkenyl-2-acylglycerol + CDP-ethanolamine(1-) | cytoplasm | - | WP_004248563.1 or G420_RS0104765 | -
ETHAAL: Ethanolamine ammonia-lyase | Ethanolamine → Acetaldehyde + Ammonium | cytoplasm | 4.3.1.7 | G420_RS0103940 or G420_RS0106485 or WP_004246680.1 or G420_RS0114420 or WP_004252122.1 or WP_012367768.1 | -
ETHAP: Ethanolamine phosphorylase | Ethanolamine + phosphate → (2-Aminoethyl)phosphonate + Hydrogen peroxide | cytoplasm | 4.99.1.- | G420_RS0115670 or WP_017827507.1 or G420_RS0110025 | -
G1PACT: glucosamine-1-phosphate N-acetyltransferase | Acetyl-CoA + D-Glucosamine 1-phosphate → N-Acetyl-D-glucosamine 1-phosphate + CoA + H+ | cytoplasm | 2.3.1.157 | 1279010.3.2574_5_4.peg | -
GLNSP1: glutamine synthetase (uaaAgld) | ATP + Ammonium + Undecaprenyl-diphospho-N-acetylmuramoyl-(N-acetylglucosamine)-L-alanyl-D-glutamyl-L-lysyl-D-alanyl-D-alanine → ADP + H+ + phosphate + Undecaprenyl-diphospho-N-acetylmuramoyl-(N-acetylglucosamine)-L-alanyl-D-glutaminyl-L-lysyl-D-alanyl-D-alanine | cytoplasm | 6.3.1.2 | G420_RS0103440 | -
HDG3PACT: Hexadecanoyl(palmitoyl)-glycerol-3-phosphate O-acyltransferase | Glycerol 3-phosphate + fa6coa,Iso-C16:0 CoA Isohexadecanoyl-CoA ⇌ 1-hexadecanoyl-sn-glycerol 3-phosphate + CoA | cytoplasm | - | WP_004245577.1 or G420_RS0107190 or (G420_RS0106630 and G420_RS0110620) | -
PGAMT: phosphoglucosamine mutase | D-Glucosamine 1-phosphate ⇌ D-Glucosamine 6-phosphate | cytoplasm | 5.4.2.10 | 1279010.3.2325_3.peg | -
PGPGT: Polyglycerol-phosphate alpha-glucosyltransferase | Prenol-45n teichoic acid + 45 UDPglucose ⇌ 45 H+ + Prenol-45n teichoic acid-glucose substituted + 45 UDP | cytoplasm | - | G420_RS0101090 | -
SGAT: Stearoyl-glycerol-3-phosphate O-acyltransferase | Glycerol 3-phosphate + Stearoyl-CoA (n-C18:0CoA) → 1-octadecanoyl-sn-glycerol 3-phosphate + CoA | cytoplasm | - | WP_004245577.1 or G420_RS0107190 or (G420_RS0110620 and G420_RS0106630) | -
TDG3PACT: Tetradecanoyl-CoA(myristoyl)-glycerol-3-phosphate O-acyltransferase | Glycerol 3-phosphate + Tetradecanoyl-CoA (n-C14:0CoA) ⇌ 1-tetradecanoyl-sn-glycerol 3-phosphate + CoA | cytoplasm | - | WP_004245577.1 or G420_RS0107190 or (G420_RS0106630 and G420_RS0110620) | -
TDPADGAT: dTDP-4-amino-4,6-dideoxy-D-glucose acetyltransferase | Acetyl-CoA + dTDP-4-amino-4,6-dideoxy-D-galactose → CoA + dTDP-4-acetamido-4,6-dideoxy-D-galactose + H+ | cytoplasm | 2.3.1.210 | G420_RS0101570 | -
TDPDRE: DTDP-4-Dehydrorhamnose 3, 5-Epimerase | dTDP-4-dehydro-6-deoxy-alpha-D-glucose(2-) → dTDP-4-dehydro-6-deoxy-L-mannose(2-) | cytoplasm | 5.1.3.13 | - | -
TECA2S140: Myristoyl-lipoteichoic acid synthesis n=24 linked glucose substituted | Myristoyllipoteichoic acid (n=24), linked, unsubstituted + 24 UDPglucose ⇌ 24 H+ + Myristoyllipoteichoic acid (n=24), linked, glucose substituted + 24 UDP | cytoplasm | - | G420_RS0101090 | -
TECA2S160: Palmitoyl-lipoteichoic acid synthesis n=24 linked glucose substituted | Palmitoyllipoteichoic acid (n=24), linked, unsubstituted + 24 UDPglucose ⇌ 24 H+ + Palmitoyllipoteichoic acid (n=24), linked, glucose substituted + 24 UDP | cytoplasm | - | G420_RS0101090 | -
TECA2S180: Stearoyl-lipoteichoic acsd synthesis n=24 linked glucose substituted | Stearoyllipoteichoic acid (n=24), linked, unsubstituted + 24 UDPglucose ⇌ 24 H+ + Stearoyllipoteichoic acid (n=24), linked, glucose substituted + 24 UDP | cytoplasm | - | G420_RS0101090 | -
TECA2SAI15: Anteisopentadecanoyl-lipoteichoic acid synthesis n=24 linked glucose substituted | Anteisopentadecanoyllipoteichoic acid (n=24), linked, unsubstituted + 24 UDPglucose ⇌ Anteisopentadecanoyllipoteichoic acid (n=24), linked, glucose substituted + 24 H+ + 24 UDP | cytoplasm | - | G420_RS0101090 | -
TECA2SAI17: Anteisoheptadecanoyl-lipoteichoic acid synthesis n=24 linked glucose substituted | Anteisoheptadecanoyllipoteichoic acid (n=24), linked, unsubstituted + 24 UDPglucose ⇌ Anteisoheptadecanoyllipoteichoic acid (n=24), linked, glucose substituted + 24 H+ + 24 UDP | cytoplasm | - | G420_RS0101090 | -
TECA2SI14: Isotetradecanoyl-lipoteichoic acid synthesis n=24 linked glucose substituted | Isotetradecanoyllipoteichoic acid (n=24), linked, unsubstituted + 24 UDPglucose ⇌ 24 H+ + Isotetradecanoyllipoteichoic acid (n=24), linked, glucose substituted + 24 UDP | cytoplasm | - | G420_RS0101090 | -
TECA2SI15: Isopentadecanoyl-lipoteichoic acid synthesis n=24 linked glucose substituted | Isopentadecanoyllipoteichoic acid (n=24), linked, unsubstituted + 24 UDPglucose ⇌ 24 H+ + Isopentadecanoyllipoteichoic acid (n=24), linked, glucose substituted + 24 UDP | cytoplasm | - | G420_RS0101090 | -
TECA2SI16: Isohexadecanoyl-lipoteichoic acid synthesis n=24 linked glucose substituted | Isohexadecanoyllipoteichoic acid (n=24), linked, unsubstituted + 24 UDPglucose ⇌ 24 H+ + Isohexadecanoyllipoteichoic acid (n=24), linked, glucose substituted + 24 UDP | cytoplasm | - | G420_RS0101090 | -
TECA2SI17: Isoheptadecanoyl-lipoteichoic acid synthesis n=24 linked glucose substituted | Isoheptadecanoyllipoteichoic acid (n=24), linked, unsubstituted + 24 UDPglucose ⇌ 24 H+ + Isoheptadecanoyllipoteichoic acid (n=24), linked, glucose substituted + 24 UDP | cytoplasm | - | G420_RS0101090 | -
TECA5S140: myristoyl-lipoteichoic acid synthesis (n=24), linked, N-acetylglucosamine substituted | Myristoyllipoteichoic acid (n=24), linked, unsubstituted + 24 UDP-N-acetyl-alpha-D-glucosamine(2-) ⇌ 24 H+ + Myristoyllipoteichoic acid (n=24), linked, N-acetyl-D-glucosamine + 24 UDP | cytoplasm | 2.7.8.- | G420_RS0101600 | -
TECA5S160: palmitoyl-lipoteichoic acid synthesis (n=24), linked, N-acetylglucosamine substituted | Palmitoyllipoteichoic acid (n=24), linked, unsubstituted + 24 UDP-N-acetyl-alpha-D-glucosamine(2-) ⇌ 24 H+ + Palmitoyllipoteichoic acid (n=24), linked, N-acetyl-D-glucosamine + 24 UDP | cytoplasm | 2.7.8.- | G420_RS0101600 | -
TECA5S180: stearoyl-lipoteichoic acid synthesis (n=24), linked, N-acetylglucosamine substituted | Stearoyllipoteichoic acid (n=24), linked, unsubstituted + 24 UDP-N-acetyl-alpha-D-glucosamine(2-) ⇌ 24 H+ + Stearoyllipoteichoic acid (n=24), linked, N-acetyl-D-glucosamine + 24 UDP | cytoplasm | 2.7.8.- | G420_RS0101600 | -
TECA5SAI15: anteisopentadecanoyl-lipoteichoic acid synthesis (n=24), linked, N-acetylglucosamine substituted | Anteisopentadecanoyllipoteichoic acid (n=24), linked, unsubstituted + 24 UDP-N-acetyl-alpha-D-glucosamine(2-) ⇌ Anteisopentadecanoyllipoteichoic acid (n=24), linked, N-acetyl-D-glucosamine + 24 H+ + 24 UDP | cytoplasm | 2.7.8.- | G420_RS0101600 | -
TECA5SAI17: anteisoheptadecanoyl-lipoteichoic acid synthesis (n=24), linked, N-acetylglucosamine substituted | Anteisoheptadecanoyllipoteichoic acid (n=24), linked, unsubstituted + 24 UDP-N-acetyl-alpha-D-glucosamine(2-) ⇌ Anteisoheptadecanoyllipoteichoic acid (n=24), linked, N-acetyl-D-glucosamine + 24 H+ + 24 UDP | cytoplasm | 2.7.8.- | G420_RS0101600 | -
TECA5SI14: isotetradecanoyl-lipoteichoic acid synthesis (n=24), linked, N-acetylglucosamine substituted | Isotetradecanoyllipoteichoic acid (n=24), linked, unsubstituted + 24 UDP-N-acetyl-alpha-D-glucosamine(2-) ⇌ 24 H+ + Isotetradecanoyllipoteichoic acid (n=24), linked, N-acetyl-D-glucosamine + 24 UDP | cytoplasm | 2.7.8.- | G420_RS0101600 | -
TECA5SI15: isopentadecanoyl-lipoteichoic acid synthesis (n=24), linked, N-acetylglucosamine substituted | Isopentadecanoyllipoteichoic acid (n=24), linked, unsubstituted + 24 UDP-N-acetyl-alpha-D-glucosamine(2-) ⇌ 24 H+ + Isopentadecanoyllipoteichoic acid (n=24), linked, N-acetyl-D-glucosamine + 24 UDP | cytoplasm | 2.7.8.- | G420_RS0101600 | -
TECA5SI16: isohexadecanoyl-lipoteichoic acid synthesis (n=24), linked, N-acetylglucosamine substituted | Isohexadecanoyllipoteichoic acid (n=24), linked, unsubstituted + 24 UDP-N-acetyl-alpha-D-glucosamine(2-) ⇌ 24 H+ + Isohexadecanoyllipoteichoic acid (n=24), linked, N-acetyl-D-glucosamine + 24 UDP | cytoplasm | 2.7.8.- | G420_RS0101600 | -
TECA5SI17: isoheptadecanoyl-lipoteichoic acid synthesis (n=24), linked, N-acetylglucosamine substituted | Isoheptadecanoyllipoteichoic acid (n=24), linked, unsubstituted + 24 UDP-N-acetyl-alpha-D-glucosamine(2-) ⇌ 24 H+ + Isoheptadecanoyllipoteichoic acid (n=24), linked, N-acetyl-D-glucosamine + 24 UDP | cytoplasm | 2.7.8.- | G420_RS0101600 | -
UAPGR: UDP-N-acetylenolpyruvoylglucosamine reductase | H+ + NADPH + UDP-N-acetyl-3-O-(1-carboxyvinyl)-D-glucosamine → NADP+ + UDP-N-acetylmuramate | cytoplasm | 1.1.1.158 | G420_RS0113195 or WP_017827661.1 | -
UAMAS: UDP-N-acetylmuramoyl-L-alanine synthetase | L-alanine + ATP + UDP-N-acetylmuramate → ADP + H+ + phosphate + UDP-N-acetylmuramoyl-L-alanine | cytoplasm | 6.3.2.8 | G420_RS0104745 or WP_004242994.1 or WP_004244465.1 | -
UAMAGS: UDP-N-acetylmuramoyl-L-alanyl-D-glutamate synthetase | ATP + D-Glutamate + UDP-N-acetylmuramoyl-L-alanine → ADP + H+ + phosphate + UDP-N-acetylmuramoyl-L-alanyl-D-glutamate | cytoplasm | 6.3.2.9 | G420_RS0104760 | -
AMAGLL: UDP-N-acetylmuramoyl-L-alanyl-D-glutamate:L-lysine ligase | ATP + L-lysine + UDP-N-acetylmuramoyl-L-alanyl-D-glutamate ⇌ ADP + H+ + phosphate + UDP-N-acetylmuramoyl-L-alanyl-alpha-D-glutamyl-L-lysine | cytoplasm | - | G420_RS0104535 or WP_017827175.1 | -
UAAGDS: UDP-N-acetylmuramoyl-L-alanyl-D-glutamyl-meso-2,6-diaminopimelate synthetase | meso-2,6-Diaminoheptanedioate + ATP + UDP-N-acetylmuramoyl-L-alanyl-D-glutamate → ADP + H+ + phosphate + UDP-N-acetylmuramoyl-L-alanyl-D-gamma-glutamyl-meso-2,6-diaminopimelate | cytoplasm | 6.3.2.13 | G420_RS0104775 | -
UGMDDS: UDP-N-acetylmuramoyl-L-alanyl-D-glutamyl-meso-2,6-diaminopimeloyl-D-alanyl-D-alanine synthetase | D-Alanyl-D-alanine + ATP + UDP-N-acetylmuramoyl-L-alanyl-D-gamma-glutamyl-meso-2,6-diaminopimelate → ADP + H+ + phosphate + UDP-N-acetylmuramoyl-L-alanyl-D-glutamyl-meso-2,6-diaminopimeloyl-D-alanyl-D-alanine | cytoplasm | 6.3.2.15 | - | -
PAPPT3: phospho-N-acetylmuramoyl-pentapeptide-transferase (meso-2,6-diaminopimelate) | Undecaprenyl phosphate + UDP-N-acetylmuramoyl-L-alanyl-D-glutamyl-meso-2,6-diaminopimeloyl-D-alanyl-D-alanine → Undecaprenyl-diphospho-N-acetylmuramoyl-L-alanyl-D-glutamyl-meso-2,6-diaminopimeloyl-D-alanyl-D-alanine + UMP | cytoplasm | 2.7.8.13 | G420_RS0104765 or WP_004248563.1 | -
UAGPT3: UDP-N-acetylglucosamine-N-acetylmuramyl-(pentapeptide)pyrophosphoryl-undecaprenol N-acetylglucosamine transferase | UDP-N-acetyl-alpha-D-glucosamine(2-) + Undecaprenyl-diphospho-N-acetylmuramoyl-L-alanyl-D-glutamyl-meso-2,6-diaminopimeloyl-D-alanyl-D-alanine → H+ + Undecaprenyl-diphospho-N-acetylmuramoyl-(N-acetylglucosamine)-L-ala-D-glu-meso-2,6-diaminopimeloyl-D-ala-D-ala + UDP | cytoplasm | 2.4.1.227 | G420_RS0104750 or WP_004244116.1 | -
GLNSP3: glutamine synthetase (uaagmda) | ATP + Ammonium + Undecaprenyl-diphospho-N-acetylmuramoyl-(N-acetylglucosamine)-L-ala-D-glu-meso-2,6-diaminopimeloyl-D-ala-D-ala → ADP + H+ + phosphate + Undecaprenyl-diphospho-N-acetylmuramoyl-(N-acetylglucosamine)-L-alanyl-D-glutaminyl-meso-2,6-diaminopimeloyl-D-alanyl-D-alanine | cytoplasm | 6.3.1.2 | G420_RS0103440 | -
PEPGLY: Peptidoglycan subunit synthesis | Peptidoglycan polymer (n-1 subunits) + H+ + Undecaprenyl-diphospho-N-acetylmuramoyl-(N-acetylglucosamine)-L-ala-D-glu-meso-2,6-diaminopimeloyl-D-ala-D-ala → Peptidoglycan polymer (n subunits) + CO2 + Undecaprenyl diphosphate | cytoplasm | - | G420_RS0104095 or G420_RS0108435 | -
UDCPDP: undecaprenyl-diphosphatase | H2O + Undecaprenyl diphosphate → H+ + phosphate + Undecaprenyl phosphate | cytoplasm | 3.6.1.27 | WP_004247606.1 | -
ACGAMT: UDP-N-acetylglucosamine:undecaprenylphosphate N-acetylglucosamine -1-phosphate transferase | UDP-N-acetyl-alpha-D-glucosamine(2-) + Undecaprenyl phosphate → UMP + Undecaprenyl diphospho N-acetyl-glucosamine | cytoplasm | 2.7.8.33 | G420_RS0101600 | -
PAPPT2: phospho-N-acetylmuramoyl-pentapeptide-transferase (gamma-glutamate) | UDP-N-acetylmuramoyl-L-alanyl-gamma-D-glutamyl-L-lysyl-D-alanyl-D-alanine + Undecaprenyl phosphate → Undecaprenyl-diphospho-N-acetylmuramoyl-L-alanyl-gamma-D-glutamyl-L-lysyl-D-alanyl-D-alanine + UMP | cytoplasm | 2.7.8.13 | WP_004248563.1 or G420_RS0104765 | -
UAGPT2: UDP-N-acetylglucosamine-N-acetylmuramyl-(pentapeptide)pyrophosphoryl-undecaprenol N-acetylglucosamine transferase | Undecaprenyl-diphospho-N-acetylmuramoyl-L-alanyl-gamma-D-glutamyl-L-lysyl-D-alanyl-D-alanine + UDP-N-acetyl-alpha-D-glucosamine(2-) → H+ + Undecaprenyl-diphospho-N-acetylmuramoyl-(N-acetylglucosamine)-L-alanyl-gamma-D-glutamyl-L-lysyl-D-alanyl-D-alanine + UDP | cytoplasm | 2.4.1.227 | G420_RS0104750 or WP_004244116.1 | -
GLNSP2: glutamine synthetase (uaaGgla) | ATP + Ammonium + Undecaprenyl-diphospho-N-acetylmuramoyl-(N-acetylglucosamine)-L-alanyl-gamma-D-glutamyl-L-lysyl-D-alanyl-D-alanine → ADP + H+ + phosphate + Undecaprenyl-diphospho-N-acetylmuramoyl-(N-acetylglucosamine)-L-alanyl-D-isoglutaminyl-L-lysyl-D-alanyl-D-alanine | cytoplasm | 6.3.1.2 | G420_RS0103440 | -
UDCPDPS: Undecaprenyl diphosphate synthase | Farnesyl diphosphate + 8 Isopentenyl diphosphate → 8 Diphosphate + Undecaprenyl diphosphate | cytoplasm | 2.5.1.31 | G420_RS0111975 | -
URFGTT | 2-Octaprenyl-6-methoxy-1,4-benzoquinone + S-Adenosyl-L-methionine → 2-Octaprenyl-3-methyl-6-methoxy-1,4-benzoquinone + S-Adenosyl-L-homocysteine + H+ | cytoplasm | 2.1.1.- | 1279010.3.2463_13.peg | -

Genes: G420_RS0101600, G420_RS0104535, WP_017827175.1, WP_004248563.1, G420_RS0104765, G420_RS0103940, G420_RS0106485, WP_004246680.1, G420_RS0114420, WP_004252122.1, WP_012367768.1, G420_RS0115670, WP_017827507.1, G420_RS0110025, 1279010.3.2574_5_4.peg, G420_RS0103440, WP_004245577.1, G420_RS0107190, G420_RS0106630, G420_RS0110620, G420_RS0104095, G420_RS0108435, 1279010.3.2325_3.peg, G420_RS0101090, G420_RS0101570, G420_RS0104775, G420_RS0104750, WP_004244116.1, G420_RS0104760, G420_RS0104745, WP_004242994.1, WP_004244465.1, G420_RS0113195, WP_017827661.1, WP_004247606.1, G420_RS0111975, 1279010.3.2463_13.peg